Peptidoglycan biosynthesis - Bacillus sp. Pc3
KEGG pathway bacp00550
Organism: Bacillus sp. Pc3 (Prokaryotes > Bacteria > Bacilli > Bacillus)
Derived from the reference map by orthology, which does not show that the pathway is active here.
Only part of this genome's gene assignments is listed here.
Class: Metabolism > Glycan biosynthesis and metabolism

Peptidoglycan is a macromolecule made of long aminosugar strands cross-linked by short peptides. It forms the cell wall in bacteria surrounding the cytoplasmic membrane. The glycan strands are typically comprised of repeating N-acetylglucosamine (GlcNAc) and N-acetylmuramic acid (MurNAc) disaccharides. Each MurNAc is linked to a peptide of three to five amino acid residues. Disaccharide subunits are first assembled on the cytoplasmic side of the bacterial membrane on a polyisoprenoid anchor (lipid I and II). Polymerization of disaccharide subunits by transglycosylases and cross-linking of glycan strands by transpeptidases occur on the other side of the membrane. Bacterial cell wall biosynthesis inhibitors form a major class of antibiotics.

Reactions:
- UDP-N-acetyl-alpha-D-glucosamine => UDP-N-acetyl-3-(1-carboxyvinyl)-D-glucosamine. Phosphoenolpyruvate + UDP-N-acetyl-alpha-D-glucosamine <=> UDP-N-acetyl-3-(1-carboxyvinyl)-D-glucosamine + Orthophosphate (R00660, EC 2.5.1.7). Catalysed by UDP-N-acetylglucosamine 1-carboxyvinyltransferase: SB24_11740.
- UDP-N-acetyl-3-(1-carboxyvinyl)-D-glucosamine => UDP-N-acetylmuramate. UDP-N-acetylmuramate + NAD+ <=> UDP-N-acetyl-3-(1-carboxyvinyl)-D-glucosamine + NADH + H+ (R03191, EC 1.3.1.98). Catalysed by UDP-N-acetylmuramate dehydrogenase: SB24_02160.
- UDP-N-acetylmuramate => UDP-N-acetylmuramoyl-L-alanine. ATP + UDP-N-acetylmuramate + L-Alanine <=> ADP + Orthophosphate + UDP-N-acetylmuramoyl-L-alanine (R03193, EC 6.3.2.8). Catalysed by UDP-N-acetylmuramate--alanine ligase: SB24_15250.
- UDP-N-acetylmuramoyl-L-alanine => UDP-N-acetylmuramoyl-L-alanyl-D-glutamate. ATP + UDP-N-acetylmuramoyl-L-alanine + D-Glutamate <=> ADP + Orthophosphate + UDP-N-acetylmuramoyl-L-alanyl-D-glutamate (R02783, EC 6.3.2.9). Catalysed by UDP-N-acetylmuramoylalanine--D-glutamate ligase: murD (SB24_02175).
- UDP-N-acetylmuramoyl-L-alanyl-gamma-D-glutamyl-L-lysine + D-Alanyl-D-alanine => UDPMurNAc(oyl-L-Ala-D-gamma-Glu-L-Lys-D-Ala-D-Ala). ATP + UDP-N-acetylmuramoyl-L-alanyl-gamma-D-glutamyl-L-lysine + D-Alanyl-D-alanine <=> ADP + Orthophosphate + UDPMurNAc(oyl-L-Ala-D-gamma-Glu-L-Lys-D-Ala-D-Ala) (R04573, EC 6.3.2.10). Catalysed by UDP-N-acetylmuramoyl-tripeptide--D-alanyl-D-alanine ligase: SB24_07325.
- UDPMurNAc(oyl-L-Ala-D-gamma-Glu-L-Lys-D-Ala-D-Ala) + di-trans,poly-cis-Undecaprenyl phosphate => MurAc(oyl-L-Ala-D-gamma-Glu-L-Lys-D-Ala-D-Ala)-diphospho-undecaprenol. UDPMurNAc(oyl-L-Ala-D-gamma-Glu-L-Lys-D-Ala-D-Ala) + di-trans,poly-cis-Undecaprenyl phosphate <=> UMP + MurAc(oyl-L-Ala-D-gamma-Glu-L-Lys-D-Ala-D-Ala)-diphospho-undecaprenol (R05629, EC 2.7.8.13). Catalysed by phospho-N-acetylmuramoyl-pentapeptide-transferase: SB24_02180.
- MurAc(oyl-L-Ala-D-gamma-Glu-L-Lys-D-Ala-D-Ala)-diphospho-undecaprenol => Undecaprenyl-diphospho-N-acetylmuramoyl-(N-acetylglucosamine)-L-alanyl-gamma-D-glutamyl-L-lysyl-D-alanyl-D-alanine. MurAc(oyl-L-Ala-D-gamma-Glu-L-Lys-D-Ala-D-Ala)-diphospho-undecaprenol + UDP-N-acetyl-alpha-D-glucosamine <=> Undecaprenyl-diphospho-N-acetylmuramoyl-(N-acetylglucosamine)-L-alanyl-gamma-D-glutamyl-L-lysyl-D-alanyl-D-alanine + UDP (R05662, EC 2.4.1.227). Catalysed by UDP-N-acetylglucosamine--N-acetylmuramyl-(pentapeptide) pyrophosphoryl-undecaprenol N-acetylglucosamine transferase: SB24_02165.
- UDP-N-acetylmuramoyl-L-alanyl-D-glutamate => UDP-N-acetylmuramoyl-L-alanyl-gamma-D-glutamyl-meso-2,6-diaminopimelate. ATP + UDP-N-acetylmuramoyl-L-alanyl-D-glutamate + meso-2,6-Diaminoheptanedioate <=> ADP + Orthophosphate + UDP-N-acetylmuramoyl-L-alanyl-gamma-D-glutamyl-meso-2,6-diaminopimelate (R02788, EC 6.3.2.13). Catalysed by UDP-N-acetylmuramoyl-L-alanyl-D-glutamate--2,6-diaminopimelate ligase: SB24_02185.
- UDP-N-acetylmuramoyl-L-alanyl-gamma-D-glutamyl-meso-2,6-diaminopimelate + D-Alanyl-D-alanine => UDP-N-acetylmuramoyl-L-alanyl-D-glutamyl-6-carboxy-L-lysyl-D-alanyl-D-alanine. ATP + UDP-N-acetylmuramoyl-L-alanyl-gamma-D-glutamyl-meso-2,6-diaminopimelate + D-Alanyl-D-alanine <=> ADP + Orthophosphate + UDP-N-acetylmuramoyl-L-alanyl-D-glutamyl-6-carboxy-L-lysyl-D-alanyl-D-alanine (R04617, EC 6.3.2.10). Catalysed by UDP-N-acetylmuramoyl-tripeptide--D-alanyl-D-alanine ligase: SB24_07325.
- UDP-N-acetylmuramoyl-L-alanyl-D-glutamyl-6-carboxy-L-lysyl-D-alanyl-D-alanine + di-trans,poly-cis-Undecaprenyl phosphate => Undecaprenyl-diphospho-N-acetylmuramoyl-L-alanyl-D-glutamyl-meso-2,6-diaminopimeloyl-D-alanyl-D-alanine. UDP-N-acetylmuramoyl-L-alanyl-D-glutamyl-6-carboxy-L-lysyl-D-alanyl-D-alanine + di-trans,poly-cis-Undecaprenyl phosphate <=> UMP + Undecaprenyl-diphospho-N-acetylmuramoyl-L-alanyl-D-glutamyl-meso-2,6-diaminopimeloyl-D-alanyl-D-alanine (R05630, EC 2.7.8.13). Catalysed by phospho-N-acetylmuramoyl-pentapeptide-transferase: SB24_02180.
- Undecaprenyl-diphospho-N-acetylmuramoyl-L-alanyl-D-glutamyl-meso-2,6-diaminopimeloyl-D-alanyl-D-alanine => Undecaprenyl-diphospho-N-acetylmuramoyl-(N-acetylglucosamine)-L-alanyl-D-glutamyl-meso-2,6-diaminopimeloyl-D-alanyl-D-alanine. Undecaprenyl-diphospho-N-acetylmuramoyl-L-alanyl-D-glutamyl-meso-2,6-diaminopimeloyl-D-alanyl-D-alanine + UDP-N-acetyl-alpha-D-glucosamine <=> Undecaprenyl-diphospho-N-acetylmuramoyl-(N-acetylglucosamine)-L-alanyl-D-glutamyl-meso-2,6-diaminopimeloyl-D-alanyl-D-alanine + UDP (R05032, EC 2.4.1.227). Catalysed by UDP-N-acetylglucosamine--N-acetylmuramyl-(pentapeptide) pyrophosphoryl-undecaprenol N-acetylglucosamine transferase: SB24_02165.
- UDP-N-acetyl-3-(1-carboxyvinyl)-D-glucosamine => UDP-N-acetylmuramate. UDP-N-acetylmuramate + NADP+ <=> UDP-N-acetyl-3-(1-carboxyvinyl)-D-glucosamine + NADPH + H+ (R03192, EC 1.3.1.98). Catalysed by UDP-N-acetylmuramate dehydrogenase: SB24_02160.
- D-Alanine <=> D-Alanyl-D-alanine. ATP + 2 D-Alanine <=> ADP + Orthophosphate + D-Alanyl-D-alanine (R01150, EC 6.3.2.4). Catalysed by D-alanine-D-alanine ligase: ddl (SB24_07330).
- di-trans,poly-cis-Undecaprenol => di-trans,poly-cis-Undecaprenyl phosphate. ATP + di-trans,poly-cis-Undecaprenol <=> ADP + di-trans,poly-cis-Undecaprenyl phosphate (R05626, EC 2.7.1.66). Catalysed by undecaprenol kinase: SB24_16935.
- trans,trans-Farnesyl diphosphate => di-trans,poly-cis-Undecaprenyl diphosphate. trans,trans-Farnesyl diphosphate + 8 Isopentenyl diphosphate <=> di-trans,poly-cis-Undecaprenyl diphosphate + 8 Diphosphate (R06447, EC 2.5.1.31). Catalysed by undecaprenyl diphosphate synthase: SB24_01520.
- di-trans,poly-cis-Undecaprenyl diphosphate => di-trans,poly-cis-Undecaprenyl phosphate. di-trans,poly-cis-Undecaprenyl diphosphate + H2O <=> di-trans,poly-cis-Undecaprenyl phosphate + Orthophosphate (R05627, EC 3.6.1.27). Catalysed by undecaprenyl-diphosphatase: SB24_14625; undecaprenyl-diphosphatase: SB24_11850.

Other genes on the map:
- SB24_02345: cell division protein FtsW [K03588; EC 2.4.99.28]
- SB24_18475: penicillin-binding protein 1A [K05366; EC 2.4.99.28, 3.4.16.4]
- SB24_11060: peptidoglycan glycosyltransferase [K05837; EC 2.4.99.28]
- SB24_17930: D-alanyl-D-alanine carboxypeptidase [K07258; EC 3.4.16.4]
- SB24_00420: serine-type D-Ala-D-Ala carboxypeptidase/endopeptidase (penicillin-binding protein 4) [K07259; EC 3.4.16.4, 3.4.21.-]
- SB24_18985: zinc D-Ala-D-Ala carboxypeptidase [K07260; EC 3.4.17.14]
- SB24_02190: stage V sporulation protein D (sporulation-specific penicillin-binding protein) [K08384]
- SB24_02195: penicillin-binding protein 2B [K08724]
- SB24_04705: penicillin-binding protein 2A [K12555; EC 2.4.99.28, 3.4.16.4]
- SB24_14440: penicillin-binding protein 4 [K18770; EC 2.4.99.28, 3.4.16.4]
- SB24_11380: penicillin-binding protein 2D [K21464; EC 2.4.99.28, 3.4.16.4]
- SB24_17080: penicillin-binding protein A [K21465]
- SB24_02825: penicillin-binding protein H [K21466]
- SB24_08705: serine-type D-Ala-D-Ala carboxypeptidase [K21469; EC 3.4.16.4]
